Alternate Carbon and Nitrogen source, Amines and Polyamines Metabolism in an organism or community that the file does not name
Subsystem of SRR9275018.asm1 (Gibbons-Lab/2021_microbiome_course_data), a genome-scale metabolic model of an organism or community that the file does not name. It holds 10 reactions and 1 gene.
The model file names no subsystems; reactions are grouped by the subsystem or pathway that their identifiers have in BiGG, VMH, KEGG or MetaCyc, so a group may be only a fragment of its pathway.

- Betaine aldehyde + H2O + NADP+ → Glycine betaine + 2 H+ + NADPH in the cytosol. Betaine-aldehyde dehydrogenase (EC 1.2.1.8), no gene assigned.
- Creatine cytosol + H2O → Sarcosine + Urea in the cytosol. Creatinase, no gene assigned.
- L-Carnitine + NAD+ → 3 dehydrocarnitine + H+ + NADH in the cytosol. Carnitine 3 dehydrogenase, no gene assigned.
- 3 dehydrocarnitine + Succinyl-CoA → 3 dehydrocarnitine coenzyme A + Succinate in the cytosol. 3 oxoacid CoA transferase  Succinyl CoA dehydrocarnitine, no gene assigned.
- CoA + 3 dehydrocarnitine coenzyme A ⇌ Acetyl-CoA + Glycine betaine coenzyme A in the cytosol. Glycine betaine CoA C acetyltransferase, no gene assigned.
- Glycine betaine coenzyme A + H2O → CoA + Glycine betaine + H+ in the cytosol. Glycine betaine CoA thioesterase, no gene assigned.
- Creatinine + H2O + H+ → N Methylhydantoin + Ammonium in the cytosol. Creatinine iminohydrolase, encoded by k141_19_44.
- ATP + 2 H2O + N Methylhydantoin → N Carbamoylsarcosine + ADP + 2 H+ + Phosphate in the cytosol. N methylhydantoinase  ATP hydrolysing, no gene assigned.
- N Carbamoylsarcosine + H2O + 2 H+ → CO2 + Ammonium + Sarcosine in the cytosol. N carbamoylsarcosine amidohydrolase, no gene assigned.
- Gamma-glutamyl-gamma-butyraldehyde + H2O + NAD+ ⇌ Gamma-glutamyl-gamma aminobutyric acid + 2 H+ + NADH in the cytosol. Gamma glutamyl gamma aminobutyric acid dehydrogenase, no gene assigned.